L-isoleucine biosynthesis I (from threonine) in an organism or community that the file does not name
Subsystem of Generated by homology with MetaCyc database (JunGeng/Microbiota-D3), a genome-scale metabolic model of an organism or community that the file does not name. It holds 4 reactions and 5 genes.

- 2-iminobutanoate + H+ + H2O -> 2-oxobutanoate + ammonium in the system. 2-iminobutanoate deaminase (EC 3.5.99.10), encoded by WP_004608966.1. Rhea 39976.
- 2-oxobutanoate + H+ + pyruvate -> (S)-2-aceto-2-hydroxybutanoate + CO2 in the system. (S)-2-aceto-2-hydroxybutanoate synthase;acetohydroxybutanoate synthase;pyruvate:2-oxobutanoate acetaldehydetransferase (decarboxylating) (EC 2.2.1.6), encoded by WP_004610956.1 or WP_004610962.1. Rhea 27655; KEGG R08648.
- (S)-2-aceto-2-hydroxybutanoate + NADPH + H+ -> (R)-2,3-dihydroxy-3-methylpentanoate + NADP+ in the system. (R)-2,3-dihydroxy-3-methylpentanoate isomeroreductase;(R)-2,3-dihydroxy-3-methylpentanoate:NADP+ oxidoreductase (isomerizing) (EC 1.1.1.86), encoded by WP_004610957.1. Rhea 13493.
- (R)-2,3-dihydroxy-3-methylpentanoate -> (S)-3-methyl-2-oxopentanoate + H2O in the system. 2,3-dihydroxy-3-methylvalerate hydro-lyase;(R)-2,3-dihydroxy-3-methylpentanoate dehydratase;dihydroxy-acid dehydratase (EC 4.2.1.9), encoded by WP_004610961.1. Rhea 27695; KEGG R05070.